One subsystem of Path2Models BMID000000140967, a genome-scale metabolic model of Thermaerobacter marianensis (strain ATCC 700841 / DSM 12885 / JCM 10246 / 7p75a): 22 reactions and 28 genes.
The model assigns no subsystems; reactions are grouped by the KEGG pathway of their KEGG reaction, so a group may be only a fragment of its pathway. Arrows are two-way because the pipeline did not curate directions.

1. D-fructose-1,6-bisphosphate D-glyceraldehyde-3-phosphate-lyase (glycerone-phosphate-forming), EC 4.1.2.13
   D-fructofuranose 1,6-bisphosphate(4-) ⇌ D-glyceraldehyde 3-phosphate + glycerone phosphate  (intracellular)
   Genes: Tmar_0463 or Tmar_0889 or MetaCyc_GHKT_493_MONOMER

2. 2-deoxy-D-ribose-5-phosphate acetaldehyde-lyase (D-glyceraldehyde-3-phosphate-forming), EC 4.1.2.4
   D-glyceraldehyde 3-phosphate + acetaldehyde ⇌ 2-deoxy-D-ribofuranose 5-phosphate(2-)  (intracellular)
   Genes: Tmar_0244 or Tmar_1234 or MetaCyc_GHKT_270_MONOMER or MetaCyc_GHKT_1271_MONOMER

3. R02750, EC 2.7.1.15
   H(+) + 2-deoxy-D-ribofuranose 5-phosphate(2-) + ADP ⇌ ATP + Deoxyribose  (intracellular)
   Genes: Tmar_0242

4. 2-deoxy-D-ribose 1-phosphate 1,5-phosphomutase, EC 5.4.2.7
   2-deoxy-alpha-D-ribose 1-phosphate(2-) ⇌ 2-deoxy-D-ribofuranose 5-phosphate(2-)  (intracellular)
   Genes: MetaCyc_GHKT_221_MONOMER

5. Sedoheptulose-7-phosphate:D-glyceraldehyde-3-phosphate glycolaldehyde transferase, EC 2.2.1.1
   sedoheptulose 7-phosphate(2-) + D-glyceraldehyde 3-phosphate ⇌ D-xylulose 5-phosphate(2-) + D-ribose 5-phosphate  (intracellular)
   Genes: Tmar_1967 or Tmar_1968 or MetaCyc_GHKT_2006_MONOMER or MetaCyc_GHKT_2007_MONOMER

6. ATP:D-ribose-5-phosphate diphosphotransferase, EC 2.7.6.1
   H(+) + AMP + 5-phosphoribosyl diphosphate ⇌ ATP + D-ribose 5-phosphate  (intracellular)
   Genes: Tmar_0097 or MetaCyc_GHKT_114_MONOMER

7. ATP:D-ribose 5-phosphotransferase, EC 2.7.1.15
   H(+) + ADP + D-ribose 5-phosphate ⇌ ATP + beta-D-ribose  (intracellular)
   Genes: Tmar_0242

8. D-ribose-5-phosphate aldose-ketose-isomerase, EC 5.3.1.20, 5.3.1.6
   D-ribulose 5-phosphate(2-) ⇌ D-ribose 5-phosphate  (intracellular)
   Genes: Tmar_0158 or MetaCyc_GHKT_183_MONOMER

9. D-Ribose 1,5-phosphomutase, EC 5.4.2.2, 5.4.2.7
   alpha-D-ribose 1-phosphate(2-) ⇌ D-ribose 5-phosphate  (intracellular)
   Genes: Tmar_1881

10. D-Ribulose-5-phosphate 3-epimerase, EC 5.1.3.1
   D-xylulose 5-phosphate(2-) ⇌ D-ribulose 5-phosphate(2-)  (intracellular)
   Genes: Tmar_0925 or MetaCyc_GHKT_961_MONOMER

11. 6-phospho-D-gluconate:NADP+ 2-oxidoreductase (decarboxylating), EC 1.1.1.-, 1.1.1.44
   CO(2) + D-ribulose 5-phosphate(2-) + NADPH ⇌ 6-phosphonatooxy-D-gluconate + NADP(+)  (intracellular)

12. 6-Phospho-D-glucono-1,5-lactone lactonohydrolase, EC 3.1.1.31
   H2O + 6-O-phosphono-D-glucono-1,5-lactone ⇌ H(+) + 6-phosphonatooxy-D-gluconate  (intracellular)

13. D-glucose-6-phosphate:NADP+ 1-oxidoreductase, EC 1.1.1.49
   H(+) + 6-O-phosphono-D-glucono-1,5-lactone + NADPH ⇌ NADP(+) + beta-D-glucose 6-phosphate(2-)  (intracellular)

14. alpha-D-Glucose 6-phosphate ketol-isomerase, EC 5.1.3.15, 5.3.1.9
   alpha-D-glucose 6-phosphate(2-) ⇌ beta-D-glucose 6-phosphate(2-)  (intracellular)
   Genes: Tmar_0444

15. D-Fructose 6-phosphate:D-glyceraldehyde-3-phosphate glycolaldehyde transferase, EC 2.2.1.1
   D-xylulose 5-phosphate(2-) + D-erythrose 4-phosphate(2-) ⇌ D-glyceraldehyde 3-phosphate + beta-D-fructofuranose 6-phosphate(2-)  (intracellular)
   Genes: Tmar_1967 or Tmar_1968 or MetaCyc_GHKT_2006_MONOMER or MetaCyc_GHKT_2007_MONOMER

16. sedoheptulose-7-phosphate:D-glyceraldehyde-3-phosphate glyceronetransferase, EC 2.2.1.2
   D-erythrose 4-phosphate(2-) + beta-D-fructofuranose 6-phosphate(2-) ⇌ sedoheptulose 7-phosphate(2-) + D-glyceraldehyde 3-phosphate  (intracellular)
   Genes: Tmar_0150 or MetaCyc_GHKT_175_MONOMER

17. D-Xylulose 5-phosphate D-glyceraldehyde-3-phosphate-lyase (adding phosphate; acetyl-phosphate-forming), EC 4.1.2.22, 4.1.2.9
   H2O + acetyl phosphate(2-) + D-glyceraldehyde 3-phosphate ⇌ D-xylulose 5-phosphate(2-) + phosphate  (intracellular)

18. ATP:D-fructose-6-phosphate 1-phosphotransferase, EC 2.7.1.11
   H(+) + D-fructofuranose 1,6-bisphosphate(4-) + ADP ⇌ ATP + beta-D-fructofuranose 6-phosphate(2-)  (intracellular)
   Genes: Tmar_0380 or Tmar_0464 or Tmar_0889 or MetaCyc_GHKT_407_MONOMER

19. D-Fructose-1,6-bisphosphate 1-phosphohydrolase, EC 3.1.3.11
   H2O + D-fructofuranose 1,6-bisphosphate(4-) ⇌ beta-D-fructofuranose 6-phosphate(2-) + phosphate  (intracellular)
   Genes: Tmar_0464 or Tmar_0889 or Tmar_0380 or MetaCyc_GHKT_494_MONOMER or MetaCyc_GHKT_925_MONOMER

20. alpha-D-Glucose 6-phosphate ketol-isomerase, EC 5.3.1.9
   beta-D-fructofuranose 6-phosphate(2-) ⇌ alpha-D-glucose 6-phosphate(2-)  (intracellular)
   Genes: Tmar_0444

21. ADP:D-fructose-6-phosphate 1-phosphotransferase, EC 2.7.1.146
   H(+) + AMP + D-fructofuranose 1,6-bisphosphate(4-) ⇌ ADP + beta-D-fructofuranose 6-phosphate(2-)  (intracellular)
   Genes: Tmar_0380 or Tmar_0464 or Tmar_0889

22. D-Glucono-1,5-lactone lactonohydrolase, EC 3.1.1.17
   H2O + D-glucono-1,5-lactone ⇌ H(+) + D-gluconate  (intracellular)

Genes: Tmar_0463, Tmar_0889, MetaCyc_GHKT_493_MONOMER, Tmar_0380, Tmar_0464, MetaCyc_GHKT_407_MONOMER, MetaCyc_GHKT_494_MONOMER, MetaCyc_GHKT_925_MONOMER, Tmar_0444, Tmar_0242, Tmar_0244, Tmar_1234, MetaCyc_GHKT_270_MONOMER, MetaCyc_GHKT_1271_MONOMER, Tmar_0097, MetaCyc_GHKT_114_MONOMER, Tmar_1967, Tmar_1968, MetaCyc_GHKT_2006_MONOMER, MetaCyc_GHKT_2007_MONOMER, Tmar_0158, MetaCyc_GHKT_183_MONOMER, Tmar_0925, MetaCyc_GHKT_961_MONOMER, Tmar_0150, MetaCyc_GHKT_175_MONOMER, Tmar_1881, MetaCyc_GHKT_221_MONOMER

Subsystem: Pentose phosphate pathway